262727.7 (emmamglass/PATHGENN): Pyruvate metabolism
Organism: Haemophilus influenzae R2846
9 reactions and 12 genes.
The model file names no subsystems; reactions are grouped by the subsystem or pathway that their identifiers have in BiGG, VMH, KEGG or MetaCyc, so a group may be only a fragment of its pathway.
The model names genes by KEGG entries, such as hie:R2846_0794. These are probably homologs, not this organism's own genes.

1. Glyoxalase Ii (rxn33079_c), EC 3.1.2.6
   (R)-S-Lactoylglutathione + H2O <-> GSH + D-Lactate + H+  (cytosol)
   Genes: hie:R2846_0794 or msq:BKP64_05115 or hie:R2846_0730

2. (R)-S-Lactoylglutathione methylglyoxal-lyase (isomerizing) (rxn38132_c), EC 4.4.1.5
   (R)-S-Lactoylglutathione <-> GSH + 2-Oxopropanal  (cytosol)
   Genes: hie:R2846_0258

3. D-Lactate Dehydrogenase (rxn34235_c), EC 1.1.1.28
   NAD + D-Lactate <-> NADH + Pyruvate + H+  (cytosol)
   Genes: hip:CGSHiEE_03810 or hie:R2846_0562

4. Malate Dehydrogenase (Oxaloacetate Decarboxylating) (Nadp+) (rxn27983_c), EC 1.1.1.40
   NADP + L-Malate <-> NADPH + CO2 + Pyruvate  (cytosol)
   Genes: hip:CGSHiEE_03975

5. NTP:pyruvate O2-phosphotransferase (rxn01667_c), EC 2.7.1.40
   NTP + Pyruvate <-> NDP + Phosphoenolpyruvate + H+  (cytosol)
   Genes: hit:NTHI1479

6. Phosphoenolpyruvate Carboxylase (rxn32421_c), EC 4.1.1.31
   H2O + CO2 + Phosphoenolpyruvate <-> Phosphate + Oxaloacetate + H+  (cytosol)
   Genes: hie:R2846_1114

7. Phosphate:Oxaloacetate Carboxy-Lyase (Adding Phosphate;Phosphoenolpyruvate-Forming) (rxn00251_c), EC 4.1.1.31
   Phosphate + Oxaloacetate + H+ -> H2O + CO2 + Phosphoenolpyruvate  (cytosol)

8. L-Lactate Dehydrogenase (Ferricytochrome) (rxn35452_c), EC 1.1.2.3
   L-Lactate + 2 Cytochrome c3+ <-> Pyruvate + 2 H+ + 2 Cytochrome c2+  (cytosol)
   Genes: hit:NTHI2049

9. Pyruvate Formate Lyase (rxn34258_c), EC 2.3.1.54
   CoA + Pyruvate <-> Acetyl-CoA + Formate  (cytosol)
   Genes: hin:HI0180 or bhud:A6A11_07110

Genes: hie:R2846_0794, msq:BKP64_05115, hie:R2846_0730, hip:CGSHiEE_03810, hie:R2846_0562, hie:R2846_1114, hip:CGSHiEE_03975, hit:NTHI1479, hit:NTHI2049, hie:R2846_0258, hin:HI0180, bhud:A6A11_07110